Sulfur cycle - Chryseobacterium sp. 6424
KEGG pathway chrz01320
Organism: Chryseobacterium sp. 6424 (Prokaryotes > Bacteria > Bacteroidota > Chryseobacterium)
Derived from the reference map by orthology, which does not show that the pathway is active here.
Class: Pathway map

[Reactions]
- Hydrogen sulfide => L-Cysteine. O-Acetyl-L-serine + Hydrogen sulfide <=> L-Cysteine + Acetate (R00897, EC 2.5.1.47). Catalysed by cysteine synthase: cysK (CO230_09350).

[Modules complete in this genome]
- Cysteine biosynthesis, serine => cysteine (M00021)
